Saccharomyces_cerevisiae_(baker's_yeast)_SEED_model (yw595/SEED): Reactions with no subsystem (part 1 of 2)
Organism: Saccharomyces cerevisiae
275 reactions and 135 genes.

reaction | equation | compartment | EC | gene rule | PMID
rxn09400: 1,3-beta-glucan synthase | UDP-glucose => UDP + H+ + 1,3-beta-Glucan | cytosol | 2.4.1.34 | GAS2 [YLR343W] | -
rxn13183: biomass SC5 notrace | 59.276 H2O + 59.276 ATP + 0.046 AMP + 0.3018 L-Glutamate + 0.2904 Glycine + 0.4588 L-Alanine + 0.2862 L-Lysine + 0.2975 L-Aspartate + 0.0447 CMP + 0.02 Sulfate + 0.1607 L-Arginine + 0.1054 L-Glutamine + 0.1854 L-Serine + 0.0507 L-Methionine + 0.0284 L-Tryptophan + 0.1339 L-Phenylalanine + 0.102 L-Tyrosine + 0.0066 L-Cysteine + 0.0599 UMP + 0.2964 L-Leucine + 0.0663 L-Histidine + 0.046 GMP + 0.1647 L-Proline + 0.1017 L-Asparagine + 0.5185 Glycogen + 0.2646 L-Valine + 0.1914 L-Threonine + 0.0024 dCMP + 0.00099 Riboflavin + 0.0036 dAMP + 0.0024 dGMP + 0.0036 dTMP + 0.1927 L-Isoleucine + 0.0234 TRHL + 0.0007 Ergosterol + 0.0015 Zymosterol + 1.7e-05 ps_BS + 4.5e-05 Phosphatidylethanolamine + 6e-05 Lecithin + 6.6e-05 Triglyceride + 0.8079 Mannan + 1.1348 1,3-beta-Glucan + 5.3e-05 1-Phosphatidyl-myo-inositol + 6e-06 Phosphatidate, yeast-specific <=> 59.276 ADP + 59.305 Phosphate | cytosol | - | unknown gene | -
rxn13184: 1,6-beta-glucan synthase | UDP-glucose <=> UDP + H+ + 1,6-beta-D-Glucan | cytosol | - | KRE6 [YPR159W] | -
rxn13185: ADP-ribose 2,3-cyclic phosphodiesterase | H2O + H+ + 2',3'-Cyclic AMP <=> AMP 2'-phosphate | cytosol | 3.1.4.37 | CPD1 [YGR247W] | -
rxn13187: 2-hexaprenyl-3-methyl-6-methoxy-1,4-benzoquinone monooxygenase, mitochondrial | 0.5 O2 + 2-Hexaprenyl-3-methyl-6-methoxy-1,4-benzoquinone <=> 2-Hexaprenyl-3-methyl-5-hydroxy-6-methoxy-1,4-benzoquinone | cytosol | - | COQ5 [YML110C] | -
rxn13200: 3-Isopropylmalate 3-methyltransferase | S-Adenosyl-L-methionine + 3-Isopropylmalate <=> S-Adenosyl-homocysteine + 3-isopropylmalate-methyl-ester | cytosol | - | TMT1 [YER175C] | -
rxn13218: trans-aconitate 3-methyltransferase | S-Adenosyl-L-methionine + trans-Aconitate <=> S-Adenosyl-homocysteine + E-3-carboxyl-2-pentenedioate 5-methyl ester | cytosol | - | TMT1 [YER175C] | -
rxn03091: S-Adenosyl-L-methionine:2-(3-carboxy-3-aminopropyl)-L-histidine | S-Adenosyl-L-methionine + 2-(3-Carboxy-3-aminopropyl)-L-histidine <=> S-Adenosyl-homocysteine + H+ + 2-[3-Carboxy-3-(methylammonio)propyl]-L-histidine | cytosol | 2.1.1.98 | DPH5 [YLR172C] | -
rxn13203: 3-Methyl-2-oxobutanoate decarboxylase | H+ + 3-Methyl-2-oxobutanoate <=> CO2 + 2-methylpropanal | cytosol | - | PDC1 [YLR044C] | -
rxn13224: aldehyde dehydrogenase (isobutyl alcohol, NAD) | NADH + H+ + 2-methylpropanal <=> NAD + Isobutyl alcohol | cytosol | - | ADH5 [YBR145W] | -
rxn13216: Isobutyl acetate-hydrolyzing esterase | H2O + isobutyl acetate <=> Acetate + H+ + Isobutyl alcohol | cytosol | - | IAH1 [YOR126C] | -
rxn13215: Isoamyl acetate-hydrolyzing esterase | H2O + Isoamyl acetate <=> Acetate + H+ + Isoamyl alcohol | cytosol | 3.1.1.M7 | IAH1 [YOR126C] | -
rxn13217: Ethyl acetate-hydrolyzing esterase | H2O + Acetic ester <=> Acetate + H+ + Ethanol | cytosol | - | IAH1 [YOR126C] | -
rxn13241: chitin deacetylase | H2O + Chitin <=> Acetate + H+ + Chitosan + Chitin(n-1) | cytosol | - | CDA1 [YLR307W] | -
rxn13242: chitin synthase | UDP-N-acetyl-D-galactosamine + Chitin(n-1) <=> UDP + H+ + Chitin | cytosol | - | CHS1 [YNL192W] | -
rxn13367: Alcohol Acetyltransferase (ethanol) | Acetyl-CoA + Ethanol <=> CoA + Acetic ester | cytosol | - | ATF1 [YOR377W] | -
rxn03956: 3-Methylbutanol:NADP oxidoreductase | NADP + Isoamyl alcohol <=> NADPH + H+ + 3-Methylbutanal | cytosol | 1.1.1.265 | CSG2 [YBR036C] | -
rxn13368: Alcohol Acetyltransferase (isoamyl alcohol) | Acetyl-CoA + Isoamyl alcohol <=> CoA + Isoamyl acetate | cytosol | - | ATF1 [YOR377W] | -
rxn13224: aldehyde dehydrogenase (isobutyl alcohol, NAD) | NADH + H+ + 2-methylpropanal <=> NAD + Isobutyl alcohol | cytosol | - | ADH5 [YBR145W] | -
rxn13225: aldehyde dehydrogenase (isobutyl alcohol, NADP) | NADPH + H+ + 2-methylpropanal <=> NADP + Isobutyl alcohol | cytosol | - | CSG2 [YBR036C] | -
rxn13370: Alcohol Acetyltransferase (isobutyl alcohol) | Acetyl-CoA + Isobutyl alcohol <=> CoA + isobutyl acetate | cytosol | - | ATF1 [YOR377W] | -
rxn13204: 3-Hexaprenyl-4,5-dihydroxybenzoate hydroxylase, mitochondrial | 0.5 O2 + 3-Hexaprenyl-4-hydroxybenzoate <=> 3-Hexaprenyl-4,5-dihydroxybenzoate | cytosol | - | unknown gene | -
rxn13207: 4-hydroxybenzoyl-CoA formation | H2O + NAD + CoA + 4-Coumaroyl-CoA <=> NADH + Acetyl-CoA + H+ + 4-hydroxybenoyl-CoA | cytosol | - | unknown gene | -
rxn08767: 3-ketoacyl-CoA thiolase | CoA + 3-Oxostearoyl-CoA <=> Acetyl-CoA + Palmitoyl-CoA | cytosol | 2.3.1.16 | POT1 [YIL160C] | -
rxn01726: Acetyl-CoA:carnitine O-acetyltransferase | Acetyl-CoA + Carnitine => CoA + O-Acetylcarnitine | cytosol | 2.3.1.7 | CAT2 [YML042W] | -
rxn01726: Acetyl-CoA:carnitine O-acetyltransferase | Acetyl-CoA + Carnitine => CoA + O-Acetylcarnitine | cytosol | 2.3.1.7 | CAT2 [YML042W] | -
rxn01726: Acetyl-CoA:carnitine O-acetyltransferase | Acetyl-CoA + Carnitine => CoA + O-Acetylcarnitine | cytosol | 2.3.1.7 | CAT2 [YML042W] | -
rxn09470: Fatty acid oxidation (double bond on even num. carbon), peroxisomal | 7 H2O + 7 NAD + NADPH + 7 O2 + 7 CoA + Hexadecenoyl-CoA <=> 7 NADH + NADP + 8 Acetyl-CoA + 7 H2O2 + 6 H+ | cytosol | - | POX1 [YGL205W] | -
rxn09469: Fatty acid oxidation (double bond on odd num. carbon), peroxisomal | 7 H2O + 7 NAD + 6 O2 + 7 CoA + Hexadecenoyl-CoA <=> 7 NADH + 8 Acetyl-CoA + 6 H2O2 + 7 H+ | cytosol | - | POX1 [YGL205W] | -
rxn09468: Fatty acid oxidation (double bond on even num. carbon), peroxisomal | 8 H2O + 8 NAD + NADPH + 8 O2 + 8 CoA + Octadecenoyl-CoA <=> 8 NADH + NADP + 9 Acetyl-CoA + 8 H2O2 + 7 H+ | cytosol | - | POX1 [YGL205W] | -
rxn09467: Fatty acid oxidation (double bond on odd num. carbon), peroxisomal | 8 H2O + 8 NAD + 7 O2 + 8 CoA + Octadecenoyl-CoA <=> 8 NADH + 9 Acetyl-CoA + 7 H2O2 + 8 H+ | cytosol | - | POX1 [YGL205W] | -
rxn09462: fatty acid oxidation (octanoyl-CoA), peroxisomal | 3 H2O + 3 NAD + 3 O2 + 3 CoA + Octanoyl-CoA <=> 3 NADH + 4 Acetyl-CoA + 3 H2O2 + 3 H+ | cytosol | - | POX1 [YGL205W] | -
rxn09421: fatty acyl-CoA synthase (n-C8:0CoA), lumped reaction | 6 NADPH + Acetyl-CoA + 9 H+ + 3 Malonyl-CoA => 3 H2O + 6 NADP + 3 CoA + 3 CO2 + Octanoyl-CoA | cytosol | 2.3.1.86 | ACB1 [YGR037C] | -
rxn09441: fatty acyl-CoA synthase (n-C10:0CoA) | 2 NADPH + 3 H+ + Malonyl-CoA + Octanoyl-CoA => H2O + 2 NADP + CoA + CO2 + Decanoyl-CoA | cytosol | 2.3.1.86 | ACB1 [YGR037C] | -
rxn09438: fatty-acyl-CoA synthase (n-C12:0CoA) | 2 NADPH + 3 H+ + Malonyl-CoA + Decanoyl-CoA => H2O + 2 NADP + CoA + CO2 + Lauroyl-CoA | cytosol | 2.3.1.86 | ACB1 [YGR037C] | -
rxn09435: fatty-acyl-CoA synthase (n-C14:0CoA) | 2 NADPH + 3 H+ + Malonyl-CoA + Lauroyl-CoA => H2O + 2 NADP + CoA + CO2 + Myristoyl-CoA | cytosol | 2.3.1.86 | ACB1 [YGR037C] | -
rxn13254: Acyl-CoA:episterol acyltransferase, yeast-specific | 0.02 Palmitoyl-CoA + 0.03 strcoa + 0.015 Myristoyl-CoA + 0.01 Episterol + 0.655 Hexadecenoyl-CoA + 0.01 Hexacosanoyl-CoA + 0.27 Octadecenoyl-CoA <=> CoA + 0.01 episterol ester, yeast-specific | cytosol | - | ARE1 [YCR048W] | -
rxn13255: episterol ester hydrolase, yeast-specific | H2O + 0.01 episterol ester, yeast-specific <=> 0.02 Palmitate + 0.03 ocdca + 0.015 Myristic acid + 0.01 Episterol + 0.655 hexadecenoate + 0.01 hexacosanoate + 0.27 octadecenoate | cytosol | - | TGL1 [YKL140W] | -
rxn13258: ergosterol ester hydrolase, yeast-specific | H2O + 0.01 ergosterol-ester <=> 0.02 Palmitate + 0.03 ocdca + 0.01 Ergosterol + 0.015 Myristic acid + 0.655 hexadecenoate + 0.01 hexacosanoate + 0.27 octadecenoate | cytosol | - | TGL1 [YKL140W] | -
rxn10667: fatty acid synthase (n-C18:1) | 3 NADPH + O2 + 4 H+ + Malonyl-CoA + Palmitate => 3 H2O + 3 NADP + CoA + CO2 + octadecenoate | cytosol | - | ELO1 [YJL196C] | -
rxn09448: fatty-acid--CoA ligase (octadecenoate) | ATP + CoA + H+ + octadecenoate => PPi + AMP + Octadecenoyl-CoA | cytosol | 6.2.1.3 | FAA1 [YOR317W] | -
rxn13257: Acyl-CoA:ergosterol acyltransferase, yeast-specific | 0.02 Palmitoyl-CoA + 0.03 strcoa + 0.01 Ergosterol + 0.015 Myristoyl-CoA + 0.655 Hexadecenoyl-CoA + 0.01 Hexacosanoyl-CoA + 0.27 Octadecenoyl-CoA <=> CoA + 0.01 ergosterol-ester | cytosol | - | ARE2 [YNR019W] | -
rxn13287: Acyl-CoA:fecosterol acyltransferase, yeast-specific | 0.02 Palmitoyl-CoA + 0.03 strcoa + 0.015 Myristoyl-CoA + 0.01 Fecosterol + 0.655 Hexadecenoyl-CoA + 0.01 Hexacosanoyl-CoA + 0.27 Octadecenoyl-CoA <=> CoA + 0.01 fecosterol ester, yeast-specific | cytosol | - | ARE1 [YCR048W] | -
rxn13288: fecosterol ester hydrolase, yeast-specific | H2O + 0.01 fecosterol ester, yeast-specific <=> 0.02 Palmitate + 0.03 ocdca + 0.01 Fecosterol + 0.015 Myristic acid + 0.655 hexadecenoate + 0.01 hexacosanoate + 0.27 octadecenoate | cytosol | - | TGL1 [YKL140W] | -
rxn13336: lanosterol ester hydrolase, yeast-specific | H2O + 0.01 lanosterol ester, yeast-specific <=> 0.02 Palmitate + 0.03 ocdca + 0.01 Lanosterol + 0.015 Myristic acid + 0.655 hexadecenoate + 0.01 hexacosanoate + 0.27 octadecenoate | cytosol | - | TGL1 [YKL140W] | -
rxn13381: phospholipase B (phosphatidylinositol), yeast-specific (extracellular) | H2O + 0.005 1-Phosphatidyl-myo-inositol <=> 0.27 Palmitate + 0.5 sn-glycero-3-Phospho-1-inositol + 0.05 ocdca + 0.02 Decanoate + 0.06 ddca + 0.1 Myristic acid + 0.17 hexadecenoate + 0.24 octadecenoate + 0.09 octadecadienoate (n-C18:2) | cytosol | - | PLB1 [YMR008C] | -
rxn13382: phospholipase B (phosphatidylcholine), yeast-specific | H2O + 0.005 Lecithin <=> 0.27 Palmitate + 0.5 Glycerophosphocholine + 0.05 ocdca + 0.02 Decanoate + 0.06 ddca + 0.1 Myristic acid + 0.17 hexadecenoate + 0.24 octadecenoate + 0.09 octadecadienoate (n-C18:2) | cytosol | - | NTE1 [YML059C] | -
rxn13401: Triacylglycerol lipase, yeast-specific | H2O + 0.01 Triglyceride <=> 0.27 Palmitate + 0.05 ocdca + 0.02 Decanoate + 0.06 ddca + 0.1 Myristic acid + 0.01 1,2-Diacylglycerol, yeast-specific + 0.17 hexadecenoate + 0.24 octadecenoate + 0.09 octadecadienoate (n-C18:2) | cytosol | - | TGL3 [YMR313C] | -
rxn13417: zymosterol ester hydrolase, yeast-specific | H2O + 0.01 zymosterol ester, yeast-specific <=> 0.02 Palmitate + 0.03 ocdca + 0.01 Zymosterol + 0.015 Myristic acid + 0.655 hexadecenoate + 0.01 hexacosanoate + 0.27 octadecenoate | cytosol | - | TGL1 [YKL140W] | -
rxn09623: C-3 sterol keto reductase (zymosterol) | NADPH + H+ + zymosterol intermediate 2 <=> NADP + Zymosterol | cytosol | - | ERG27 [YLR100W] | -
rxn09619: cholestenol delta-isomerase, lumped reaction | O2 + S-Adenosyl-L-methionine + Zymosterol => 2 H2O + S-Adenosyl-homocysteine + H+ + 5,7,22,24(28)-Ergostatetraenol | cytosol | 5.3.3.5 | unknown gene | -
rxn13234: C-22 sterol desaturase (NAD) | NADH + O2 + 5,7,24(28)-Ergostatrienol <=> 2 H2O + NAD + 5,7,22,24(28)-Ergostatetraenol | cytosol | - | CYB5 [YNL111C] | -
rxn13416: Acyl-CoA:zymosterol acyltransferase, yeast-specific | 0.02 Palmitoyl-CoA + 0.03 strcoa + 0.015 Myristoyl-CoA + 0.01 Zymosterol + 0.655 Hexadecenoyl-CoA + 0.01 Hexacosanoyl-CoA + 0.27 Octadecenoyl-CoA <=> CoA + 0.01 zymosterol ester, yeast-specific | cytosol | - | ARE1 [YCR048W] | -
rxn09433: fatty acid synthase (n-C16:0) | 2 NADPH + 3 H+ + Malonyl-CoA + Myristic acid => H2O + 2 NADP + CoA + CO2 + Palmitate | cytosol | 2.3.1.85 | ACB1 [YGR037C] | -
rxn10665: fatty acid synthase (n-C16:1) | 3 NADPH + O2 + 4 H+ + Malonyl-CoA + Myristic acid => 3 H2O + 3 NADP + CoA + CO2 + hexadecenoate | cytosol | - | ELO1 [YJL196C] | -
rxn09450: fatty-acid--CoA ligase (hexadecenoate), peroxisomal | ATP + CoA + H+ + hexadecenoate => PPi + AMP + Hexadecenoyl-CoA | cytosol | 6.2.1.3 | FAA1 [YOR317W] | -
rxn13335: Acyl-CoA:lanosterol acyltransferase, yeast-specific | 0.02 Palmitoyl-CoA + 0.03 strcoa + 0.01 Lanosterol + 0.015 Myristoyl-CoA + 0.655 Hexadecenoyl-CoA + 0.01 Hexacosanoyl-CoA + 0.27 Octadecenoyl-CoA <=> CoA + 0.01 lanosterol ester, yeast-specific | cytosol | - | ARE1 [YCR048W] | -
rxn13342: Lyso-phosphatidylcholine acyltransferase acyltransferase, yeast-specific | 0.27 Palmitoyl-CoA + 0.05 strcoa + 0.06 Lauroyl-CoA + 0.1 Myristoyl-CoA + 0.02 Decanoyl-CoA + 0.17 Hexadecenoyl-CoA + 0.09 Octadecynoyl-CoA + 0.24 Octadecenoyl-CoA + 0.01 1-Acyl-sn-glycerol-3-phosphocholine, yeast-specific <=> CoA + 0.01 Lecithin | cytosol | - | TAZ1 [YPR140W] | -
rxn09552: diacylglycerol cholinephosphotransferase, yeast-specific | CMP + 0.01 Lecithin => CDPcholine + 0.01 1,2-Diacylglycerol, yeast-specific | cytosol | 2.7.8.2 | EPT1 [YHR123W] | -
rxn09599: Inositol phosphorylceramide synthase (ceramide-1, 24C), yeast-specific | 0.01 1,2-Diacylglycerol, yeast-specific + 0.01 Inositol phosphorylceramide, ceramide-1 (24C), yeast-specific => 0.01 1-Phosphatidyl-myo-inositol + Ceramide-1 Sphinganine:n-C24:0) | cytosol | - | AUR1 [YKL004W] | -
rxn09593: mannose-(inositol-P)2-ceramide synthase (ceramide-1, 24C), yeast-specific | 0.01 1-Phosphatidyl-myo-inositol + 0.01 mannose-inositol phosphorylceramide, ceramide-1 (24C), yeast-specific <=> 0.01 1,2-Diacylglycerol, yeast-specific + 0.01 mannose-(inositol-P)2-ceramide, ceramide-1 (24C), yeast-specific | cytosol | - | IPT1 [YDR072C] | -
rxn09598: Inositol phosphorylceramide synthase (ceramide-1, 26C), yeast-specific | 0.01 1,2-Diacylglycerol, yeast-specific + 0.01 Inositol phosphorylceramide, ceramide-1 (26C), yeast-specific => 0.01 1-Phosphatidyl-myo-inositol + Ceramide-1 Sphinganine:n-C26:0) | cytosol | - | AUR1 [YKL004W] | -
rxn09592: mannose-(inositol-P)2-ceramide synthase (ceramide-1, 26C), yeast-specific | 0.01 1-Phosphatidyl-myo-inositol + 0.01 mannose-inositol phosphorylceramide, ceramide-1 (26C), yeast-specific <=> 0.01 1,2-Diacylglycerol, yeast-specific + 0.01 mannose-(inositol-P)2-ceramide, ceramide-1 (26C), yeast-specific | cytosol | - | IPT1 [YDR072C] | -
rxn09597: Inositol phosphorylceramide synthase (ceramide-2, 24C), yeast-specific | 0.01 1,2-Diacylglycerol, yeast-specific + 0.01 Inositol phosphorylceramide, ceramide-2 (24C), yeast-specific => 0.01 1-Phosphatidyl-myo-inositol + Ceramide-2 Phytosphingosine:n-C24:0) | cytosol | - | AUR1 [YKL004W] | -
rxn09591: mannose-(inositol-P)2-ceramide synthase (ceramide-2, 26C), yeast specific | 0.01 1-Phosphatidyl-myo-inositol + 0.01 mannose-inositol phosphorylceramide, ceramide-2 (24C), yeast-specific <=> 0.01 1,2-Diacylglycerol, yeast-specific + 0.01 mannose-(inositol-P)2-ceramide, ceramide-2 (24C), yeast-specific | cytosol | - | IPT1 [YDR072C] | -
rxn09596: Inositol phosphoryceramide synthase (ceramide-2, 26C), yeast-specific | 0.01 1,2-Diacylglycerol, yeast-specific + 0.01 Inositol phosphorylceramide, ceramide-2 (26C), yeast-specific => 0.01 1-Phosphatidyl-myo-inositol + Ceramide-2 Phytosphingosine:n-C26:0) | cytosol | - | AUR1 [YKL004W] | -
rxn09590: mannose-(inositol-P)2-ceramide synthase (ceramide-2, 24C), yeast-specific | 0.01 1-Phosphatidyl-myo-inositol + 0.01 mannose-inositol phosphorylceramide, ceramide-2 (26C), yeast-specific <=> 0.01 1,2-Diacylglycerol, yeast-specific + 0.01 mannose-(inositol-P)2-ceramide, ceramide-2 (26C), yeast-specific | cytosol | - | IPT1 [YDR072C] | -
rxn09595: Inositol phosphorylceramide synthase (ceramide-3, 24C), yeast-specific | 0.01 1,2-Diacylglycerol, yeast-specific + 0.01 Inositol phosphorylceramide, ceramide-3 (24C), yeast-specific => 0.01 1-Phosphatidyl-myo-inositol + Ceramide-3 Phytosphingosine:n-C24:0OH) | cytosol | - | AUR1 [YKL004W] | -
rxn09589: mannose-(inositol-P)2-ceramide synthase (ceramide-3, 24C), yeast specific | 0.01 1-Phosphatidyl-myo-inositol + 0.01 mannose-inositol phosphorylceramide, ceramide-3 (24C), yeast-specific <=> 0.01 1,2-Diacylglycerol, yeast-specific + 0.01 mannose-(inositol-P)2-ceramide, ceramide-3 (24C), yeast-specific | cytosol | - | IPT1 [YDR072C] | -
rxn09594: Inositol phosphorylceramide synthase (ceramide-3, 26C), yeast-specific | 0.01 1,2-Diacylglycerol, yeast-specific + 0.01 Inositol phosphorylceramide, ceramide-3 (26C), yeast-specific => 0.01 1-Phosphatidyl-myo-inositol + Ceramide-3 Phytosphingosine:n-C26:0OH) | cytosol | - | AUR1 [YKL004W] | -
rxn09588: mannose-(inositol-P)2-ceramide synthase (ceramide-3, 26C), yeast-specific | 0.01 1-Phosphatidyl-myo-inositol + 0.01 mannose-inositol phosphorylceramide, ceramide-3 (26C) <=> 0.01 1,2-Diacylglycerol, yeast-specific + 0.01 mannose-(inositol-P)2-ceramide, ceramide-3 (26C), yeast-specific | cytosol | - | IPT1 [YDR072C] | -
rxn13375: phosphatidylcholine-diacylglycerol acyltransferase | Lecithin + 1,2-Diacylglycerol, yeast-specific <=> Triglyceride + 1-Acyl-sn-glycerol-3-phosphocholine, yeast-specific | cytosol | - | LRO1 [YNR008W] | -
rxn13352: Mannose-(inositol-P)2-ceramide, ceramide-3 (26C) phospholipase C | H2O + 0.01 mannose-(inositol-P)2-ceramide, ceramide-3 (26C), yeast-specific <=> H+ + Ceramide-3 Phytosphingosine:n-C26:0OH) + Mannose-(inositol-P)2 | cytosol | - | ISC1 [YER019W] | -
rxn13331: inositol phosphorylceramide, ceramide-3 (26C) phospholipase C | H2O + 0.01 Inositol phosphorylceramide, ceramide-3 (26C), yeast-specific <=> H+ + Inositol 1-phosphate + Ceramide-3 Phytosphingosine:n-C26:0OH) | cytosol | - | ISC1 [YER019W] | -
rxn13326: inositol phosphorylceramide, ceramide-1 (24C) phospholipase C | H2O + 0.01 Inositol phosphorylceramide, ceramide-1 (24C), yeast-specific <=> H+ + Inositol 1-phosphate + Ceramide-1 Sphinganine:n-C24:0) | cytosol | - | ISC1 [YER019W] | -
rxn13327: inositol phosphorylceramide, ceramide-1 (26C) phospholipase C | H2O + 0.01 Inositol phosphorylceramide, ceramide-1 (26C), yeast-specific <=> H+ + Inositol 1-phosphate + Ceramide-1 Sphinganine:n-C26:0) | cytosol | - | ISC1 [YER019W] | -
rxn13328: inositol phosphorylceramide, ceramide-2 (24C) phospholipase C | H2O + 0.01 Inositol phosphorylceramide, ceramide-2 (24C), yeast-specific <=> H+ + Inositol 1-phosphate + Ceramide-2 Phytosphingosine:n-C24:0) | cytosol | - | ISC1 [YER019W] | -
rxn13329: inositol phosphorylceramide, ceramide-2 (26C) phospholipase C | H2O + 0.01 Inositol phosphorylceramide, ceramide-2 (26C), yeast-specific <=> H+ + Inositol 1-phosphate + Ceramide-2 Phytosphingosine:n-C26:0) | cytosol | - | ISC1 [YER019W] | -
rxn13330: inositol phosphorylceramide, ceramide-3 (24C) phospholipase C | H2O + 0.01 Inositol phosphorylceramide, ceramide-3 (24C), yeast-specific <=> H+ + Inositol 1-phosphate + Ceramide-3 Phytosphingosine:n-C24:0OH) | cytosol | - | ISC1 [YER019W] | -
rxn00609: 1L-myo-Inositol-1-phosphate lyase (isomerizing) | Inositol 1-phosphate <=> D-glucose-6-phosphate | cytosol | 5.5.1.4 | INO1 [YJL153C] | -
rxn00558: D-Glucose-6-phosphate ketol-isomerase | D-glucose-6-phosphate <=> D-fructose-6-phosphate | cytosol | 5.3.1.9 | PGI1 [YBR196C] | -
rxn00547: ATP:D-fructose 6-phosphotransferase | ATP + D-Fructose <=> ADP + D-fructose-6-phosphate | cytosol | 2.7.1.1 | HXK1 [YFR053C] | -
rxn00559: D-Mannose-6-phosphate ketol-isomerase | D-mannose-6-phosphate <=> D-fructose-6-phosphate | cytosol | 5.3.1.8 | PMI40 [YER003C] | -
rxn13351: Mannose-(inositol-P)2-ceramide, ceramide-3 (24C) phospholipase C | H2O + 0.01 mannose-(inositol-P)2-ceramide, ceramide-3 (24C), yeast-specific <=> H+ + Ceramide-3 Phytosphingosine:n-C24:0OH) + Mannose-(inositol-P)2 | cytosol | - | ISC1 [YER019W] | -
rxn13357: Mannose-inositol phosphorylceramide, ceramide-3 (24C) phospholipase C | H2O + 0.01 mannose-inositol phosphorylceramide, ceramide-3 (24C), yeast-specific <=> H+ + Ceramide-3 Phytosphingosine:n-C24:0OH) + mannose-1D-myo-Inositol 1-phosphate | cytosol | - | ISC1 [YER019W] | -
rxn13353: Mannose-inositol phosphorylceramide, ceramide-1 (24C) phospholipase C | H2O + 0.01 mannose-inositol phosphorylceramide, ceramide-1 (24C), yeast-specific <=> H+ + Ceramide-1 Sphinganine:n-C24:0) + mannose-1D-myo-Inositol 1-phosphate | cytosol | - | ISC1 [YER019W] | -
rxn09609: Ceramide-1 hydroxylase (24C) | NADPH + O2 + H+ + Ceramide-1 Sphinganine:n-C24:0) => H2O + NADP + Ceramide-2 Phytosphingosine:n-C24:0) | cytosol | - | SUR2 [YDR297W] | -
rxn09601: Ceramide-3 synthase (24C) | NADPH + O2 + H+ + Ceramide-2 Phytosphingosine:n-C24:0) => H2O + NADP + Ceramide-3 Phytosphingosine:n-C24:0OH) | cytosol | - | SCS7 [YMR272C] | -
rxn13349: Mannose-(inositol-P)2-ceramide, ceramide-2 (24C) phospholipase C | H2O + 0.01 mannose-(inositol-P)2-ceramide, ceramide-2 (24C), yeast-specific <=> H+ + Ceramide-2 Phytosphingosine:n-C24:0) + Mannose-(inositol-P)2 | cytosol | - | ISC1 [YER019W] | -
rxn13355: Mannose-inositol phosphorylceramide, ceramide-2 (24C) phospholipase C | H2O + 0.01 mannose-inositol phosphorylceramide, ceramide-2 (24C), yeast-specific <=> H+ + Ceramide-2 Phytosphingosine:n-C24:0) + mannose-1D-myo-Inositol 1-phosphate | cytosol | - | ISC1 [YER019W] | -
rxn13354: Mannose-inositol phosphorylceramide, ceramide-1 (26C) phospholipase C | H2O + 0.01 mannose-inositol phosphorylceramide, ceramide-1 (26C), yeast-specific <=> H+ + Ceramide-1 Sphinganine:n-C26:0) + mannose-1D-myo-Inositol 1-phosphate | cytosol | - | ISC1 [YER019W] | -
rxn09608: Ceramide-1 hydroxylase (26C) | NADPH + O2 + H+ + Ceramide-1 Sphinganine:n-C26:0) => H2O + NADP + Ceramide-2 Phytosphingosine:n-C26:0) | cytosol | - | SUR2 [YDR297W] | -
rxn09600: Ceramide-3 synthase (26C) | NADPH + O2 + H+ + Ceramide-2 Phytosphingosine:n-C26:0) => H2O + NADP + Ceramide-3 Phytosphingosine:n-C26:0OH) | cytosol | - | SCS7 [YMR272C] | -
rxn13358: Mannose-inositol phosphorylceramide, ceramide-3 (26C) phospholipase C | H2O + 0.01 mannose-inositol phosphorylceramide, ceramide-3 (26C) <=> H+ + Ceramide-3 Phytosphingosine:n-C26:0OH) + mannose-1D-myo-Inositol 1-phosphate | cytosol | - | ISC1 [YER019W] | -
rxn13356: Mannose-inositol phosphorylceramide, ceramide-2 (26C) phospholipase C | H2O + 0.01 mannose-inositol phosphorylceramide, ceramide-2 (26C), yeast-specific <=> H+ + Ceramide-2 Phytosphingosine:n-C26:0) + mannose-1D-myo-Inositol 1-phosphate | cytosol | - | ISC1 [YER019W] | -
rxn13350: Mannose-(inositol-P)2-ceramide, ceramide-2 (26C) phospholipase C | H2O + 0.01 mannose-(inositol-P)2-ceramide, ceramide-2 (26C), yeast-specific <=> H+ + Ceramide-2 Phytosphingosine:n-C26:0) + Mannose-(inositol-P)2 | cytosol | - | ISC1 [YER019W] | -
rxn13347: Mannose-(inositol-P)2-ceramide, ceramide-1 (24C) phospholipase C | H2O + 0.01 mannose-(inositol-P)2-ceramide, ceramide-1 (24C), yeast-specific <=> H+ + Ceramide-1 Sphinganine:n-C24:0) + Mannose-(inositol-P)2 | cytosol | - | ISC1 [YER019W] | -
rxn09605: Ceramide-2' synthase (24C) | NADPH + O2 + H+ + Ceramide-1 Sphinganine:n-C24:0) => H2O + NADP + Ceramide-2' Sphinganine:n-C24:0OH) | cytosol | - | SCS7 [YMR272C] | -
rxn13348: Mannose-(inositol-P)2-ceramide, ceramide-1 (26C) phospholipase C | H2O + 0.01 mannose-(inositol-P)2-ceramide, ceramide-1 (26C), yeast-specific <=> H+ + Ceramide-1 Sphinganine:n-C26:0) + Mannose-(inositol-P)2 | cytosol | - | ISC1 [YER019W] | -
rxn09604: Ceramide-2' synthase (26C) | NADPH + O2 + H+ + Ceramide-1 Sphinganine:n-C26:0) => H2O + NADP + Ceramide-2' Sphinganine:n-C26:0OH) | cytosol | - | SCS7 [YMR272C] | -
rxn13384: phospholipase D, yeast-specific | H2O + 0.01 Lecithin <=> Choline + 0.01 Phosphatidate, yeast-specific | cytosol | - | SPO14 [YKR031C] | -
rxn09551: diacylglycerol pyrophosphate phosphatase, yeast-specific | H2O + 0.01 Phosphatidate, yeast-specific => Phosphate + 0.01 1,2-Diacylglycerol, yeast-specific | cytosol | 3.1.3.4 | LPP1 [YDR503C] | -
rxn09450: fatty-acid--CoA ligase (hexadecenoate), peroxisomal | ATP + CoA + H+ + hexadecenoate => PPi + AMP + Hexadecenoyl-CoA | cytosol | 6.2.1.3 | FAA1 [YOR317W] | -
rxn09445: fatty-acid--CoA ligase (n-C26:0), peroxisomal | ATP + CoA + H+ + hexacosanoate => PPi + AMP + Hexacosanoyl-CoA | cytosol | 6.2.1.3 | FAT1 [YBR041W] | -
rxn09474: acyl-CoA oxidase (hexacanoyl-CoA), peroxisomal | O2 + Hexacosanoyl-CoA <=> H2O2 + trans-Hexacos-2-enoyl-CoA | cytosol | 1.3.3.6 | POX1 [YGL205W] | -
rxn09473: 3-hydroxyacyl-CoA dehydratase (3-hydroxyhexacosyl-CoA), peroxisomal | H2O + trans-Hexacos-2-enoyl-CoA <=> (S)-3-Hydroxyhexacosyl-CoA | cytosol | 4.2.1.17 | FOX2 [YKR009C] | -
rxn09461: 3-hydroxyacyl-CoA dehydrogenase (3-oxohexacosyl-CoA), peroxisomal | NAD + (S)-3-Hydroxyhexacosyl-CoA <=> NADH + H+ + 3-Oxohexacosyl-CoA | cytosol | 1.1.1.35 | FOX2 [YKR009C] | -
rxn09606: Ceramide-1 synthase (26C) | Sphinganine + Hexacosanoyl-CoA => CoA + H+ + Ceramide-1 Sphinganine:n-C26:0) | cytosol | - | YDC1 [YPL087W] | -
rxn09602: Ceramide-2 synthase (26C) | Phytosphingosine + Hexacosanoyl-CoA => CoA + H+ + Ceramide-2 Phytosphingosine:n-C26:0) | cytosol | - | YPC1 [YBR183W] | -
rxn09606: Ceramide-1 synthase (26C) | Sphinganine + Hexacosanoyl-CoA => CoA + H+ + Ceramide-1 Sphinganine:n-C26:0) | cytosol | - | YDC1 [YPL087W] | -
rxn09606: Ceramide-1 synthase (26C) | Sphinganine + Hexacosanoyl-CoA => CoA + H+ + Ceramide-1 Sphinganine:n-C26:0) | cytosol | - | YDC1 [YPL087W] | -
rxn09602: Ceramide-2 synthase (26C) | Phytosphingosine + Hexacosanoyl-CoA => CoA + H+ + Ceramide-2 Phytosphingosine:n-C26:0) | cytosol | - | YPC1 [YBR183W] | -
rxn09602: Ceramide-2 synthase (26C) | Phytosphingosine + Hexacosanoyl-CoA => CoA + H+ + Ceramide-2 Phytosphingosine:n-C26:0) | cytosol | - | YPC1 [YBR183W] | -
rxn09440: fatty acid synthase (n-C12:0) | 2 NADPH + 3 H+ + Malonyl-CoA + Decanoate => H2O + 2 NADP + CoA + CO2 + ddca | cytosol | 2.3.1.85 | ACB1 [YGR037C] | -
rxn09437: fatty acid synthase (n-C14:0) | 2 NADPH + 3 H+ + Malonyl-CoA + ddca => H2O + 2 NADP + CoA + CO2 + Myristic acid | cytosol | 2.3.1.85 | ACB1 [YGR037C] | -
rxn13281: fatty acid synthase (n-C14:1) | 3 NADPH + O2 + Malonyl-CoA + ddca <=> 3 H2O + 3 NADP + CoA + CO2 + tetradecenoate | cytosol | - | ELO1 [YJL196C] | -
rxn13267: fatty-acyl-ACP hydrolase | H2O + Octadecynoyl-ACP <=> ACP + octadecadienoate (n-C18:2) | cytosol | - | FAS1 [YKL182W] and FAS2 [YPL231W] | -
rxn13271: fatty-acid--CoA ligase (octadecynoate) | ATP + CoA + octadecadienoate (n-C18:2) <=> PPi + AMP + Octadecynoyl-CoA | cytosol | - | FAA1 [YOR317W] | -
rxn09617: cytochrome P450 lanosterol 14-alpha-demethylase | 3 NADPH + 3 O2 + 2 H+ + Lanosterol => 4 H2O + 3 NADP + Formate + 4,4-dimethylcholesta-8,14,24-trienol | cytosol | 1.14.14.1 | ERG11 [YHR007C] | -
rxn13341: cytochrome P450 lanosterol 14-alpha-demethylase (NAD) | 3 NADH + 3 O2 + 2 H+ + Lanosterol <=> 4 H2O + 3 NAD + Formate + 4,4-dimethylcholesta-8,14,24-trienol | cytosol | - | ERG11 [YHR007C] | -
rxn09629: C-14 sterol reductase | NADPH + H+ + 4,4-dimethylcholesta-8,14,24-trienol <=> NADP + 4,4-dimethylzymosterol | cytosol | - | ERG24 [YNL280C] | -